dTDP-L-rhamnose biosynthesis in an organism or community that the file does not name
Subsystem of Cecum.out.p_ctg.gfa.seq.fa.len.linear.fa.bin.762 (ParkinsonLab/ChickenGIT_modeling), a genome-scale metabolic model of an organism or community that the file does not name. It holds 7 reactions and 4 genes.

reaction | equation | compartment | EC | gene rule | PMID
alpha-D-Glucose 1-phosphate 1,6-phosphomutase | Glucose-1-phosphate <=> D-glucose-6-phosphate | cytosol | 5.4.2.2, 2.7.5.1 | sequence_1_104231_102687 | -
D-Ribose 1,5-phosphomutase | Ribose 1-phosphate <=> ribose-5-phosphate | cytosol | 5.4.2.7, 2.7.5.6 | sequence_1_104231_102687 or sequence_2_1098782_1097604 | -
dTTP:alpha-D-glucose-1-phosphate thymidylyltransferase | Glucose-1-phosphate + TTP <=> PPi + dTDPglucose | cytosol | 2.7.7.24 | sequence_2_672122_672973 | -
dTDPglucose 4,6-hydro-lyase | dTDPglucose => H2O + dTDP-4-oxo-6-deoxy-D-glucose | cytosol | 4.2.1.46 | sequence_2_674579_675508 | -
alpha-D-Hexose 1-phosphate 1,6-phosphomutase | alpha-D-Hexose 1-phosphate <=> alpha-D-Hexose 6-phosphate | cytosol | 5.4.2.2, 2.7.5.1 | sequence_1_104231_102687 | -
alpha-D-glucose 1,6-phosphomutase | Glucose-1-phosphate <=> beta-D-Glucose 6-phosphate | cytosol | 5.4.2.2, 2.7.5.1 | sequence_1_104231_102687 | -
D-Ribose 1,5-phosphomutase | Ribose 1-phosphate <=> alpha-D-Ribose 5-phosphate | cytosol | 5.4.2.7, 2.7.5.6 | sequence_1_104231_102687 or sequence_2_1098782_1097604 | -